One subsystem of AGORA 1.03 Actinomyces naeslundii str. Howell 279, a genome-scale metabolic model of Actinomyces naeslundii str. Howell 279: 12 reactions and 8 genes.

1. dCTP aminohydrolase (dUMP-forming)
   dCTP + 2 Water -> dUMP + Ammonium + Diphosphate  (cytosol)
   Genes: g.24325.CDS.566 or g.24325.CDS.1805

2. 5-Nucleotidase (dUMP), EC 3.1.3.5, 3.1.3.89
   dUMP + Water -> Deoxyuridine + hydrogenphosphate  (cytosol)
   Genes: g.24325.CDS.347

3. Dihydropyrimidinase (5, 6-Dihydrouracil), EC 3.5.2.2
   5,6-dihydrouracil + Water -> N-carbamoyl-beta-alaninate + proton  (cytosol)
   Genes: g.24325.CDS.2239 or g.24325.CDS.1597

4. Dihydropyrimidinase (Dihydrothymine), EC 3.5.2.2
   5,6-dihydrothymine + Water -> 3-Ureidoisobutyrate + proton  (cytosol)
   Genes: g.24325.CDS.1597 or g.24325.CDS.2239

5. DUTP Diphosphatase, EC 3.6.1.-, 3.6.1.23, 3.6.1.9
   dUTP + Water -> dUMP + proton + Diphosphate  (cytosol)
   Genes: g.24325.CDS.149

6. 5-Nucleotidase (UMP), EC 3.1.3.5
   Water + UMP -> hydrogenphosphate + Uridine  (cytosol)
   Genes: g.24325.CDS.347

7. 5-Nucleotidase (dCMP), EC 3.1.3.5, 3.1.3.89
   dCMP + Water -> Deoxycytidine + hydrogenphosphate  (cytosol)
   Genes: g.24325.CDS.347

8. Deoxycytidine Deaminase, EC 3.5.4.5
   Deoxycytidine + Water + proton -> Deoxyuridine + Ammonium  (cytosol)
   Genes: (g.24325.CDS.566 or g.24325.CDS.1805) or g.24325.CDS.1918

9. 5-Nucleotidase (CMP), EC 3.1.3.5, 3.1.3.91
   CMP + Water -> Cytidine + hydrogenphosphate  (cytosol)
   Genes: g.24325.CDS.347

10. Cytidine Deaminase, EC 3.5.4.5
   Cytidine + Water + proton -> Ammonium + Uridine  (cytosol)
   Genes: (g.24325.CDS.566 or g.24325.CDS.1805) or g.24325.CDS.1918

11. 5-Nucleotidase (dTMP), EC 3.1.3.35, 3.1.3.5, 3.1.3.89
   dTMP + Water -> hydrogenphosphate + Thymidine  (cytosol)
   Genes: g.24325.CDS.347

12. Thymidine Phosphorylase, EC 2.4.2.2, 2.4.2.4
   hydrogenphosphate + Thymidine <-> 2-Deoxy-D-ribose 1-phosphate + Thymine  (cytosol)
   Genes: g.24325.CDS.1675

Genes: g.24325.CDS.566, g.24325.CDS.1805, g.24325.CDS.1918, g.24325.CDS.2239, g.24325.CDS.1597, g.24325.CDS.149, g.24325.CDS.347, g.24325.CDS.1675

Subsystem: Pyrimidine catabolism